One subsystem of AGORA2 Escherichia coli 2853500, a genome-scale metabolic model of Escherichia coli 2853500, version 2.01: 26 reactions and 41 genes.

reaction | equation | compartment | EC | gene rule | PMID
aconitase (half-reaction A, Citrate hydro-lyase) | Citrate <=> cis-Aconitate + H2O | cytosol | 4.2.1.3 | EC2853500_RS22045 or (EC2853500_RS14785 and EC2853500_RS14785) | -
aconitase (half-reaction B, Isocitrate hydro-lyase) | cis-Aconitate + H2O <=> Isocitrate | cytosol | 4.2.1.3 | EC2853500_RS22045 or (EC2853500_RS14785 and EC2853500_RS14785) | -
isocitrate dehydrogenase NAD irreversible | Isocitrate + NAD+ => 2-Oxoglutarate + CO2 + NADH | cytosol | - | - | -
2-oxoglutarate dehydrogenase | 2-Oxoglutarate + H+ + Thiamine diphosphate => 3-Carboxy-1-hydroxypropyl-ThPP + CO2 | cytosol | 1.2.4.2 | 1116020.3.1033_11.peg or 1116020.3.1034_12.peg or 1116020.3.320_13.peg | -
3-Carboxy-1-hydroxypropyl-ThPP:lipoamide | 3-Carboxy-1-hydroxypropyl-ThPP + lipoamide <=> S-Succinyldihydrolipoamide + Thiamine diphosphate | cytosol | 1.2.4.2 | 1116020.3.1033_11.peg or 1116020.3.1034_12.peg or 1116020.3.320_13.peg | -
Isocitrate Dehydrogenase (NADP) | Isocitrate + NADP+ => 2-Oxoglutarate + CO2 + NADPH | cytosol | 1.1.1.42 | 1116020.3.1769_7.peg | -
Isocitrate lyase | Isocitrate => glyoxylate + Succinate | cytosol | 4.1.3.1 | 1116020.3.4649_41.peg | -
succinate dehydrogenase | FAD + Succinate => FADH2 + Fumarate | cytosol | - | - | -
fumarate reductase | Fumarate + Menaquinol 8 => Menaquinone 8 + Succinate | cytosol | 1.3.99.1 | 1116020.3.1032_23.peg or 1116020.3.4826_26.peg or 1116020.3.4827_24.peg or 1116020.3.4829_22.peg | -
Malate dehydrogenase (menaquinone 8 as acceptor) | L-malate + Menaquinone 8 => Menaquinol 8 + Oxaloacetate | cytosol | 1.1.5.4 | 1116020.3.2762_40.peg | -
Malate Dehydrogenase | L-malate + NAD+ <=> H+ + NADH + Oxaloacetate | cytosol | 1.1.1.299, 1.1.1.37 | 1116020.3.1152_38.peg or 1116020.3.3906_38.peg | -
ITP oxaloacetate carboxy lyase adding ITP phosphoenolpyruvate forming, irreversible | ITP(3-) + Oxaloacetate => CO2 + IDP(3-) + Phosphoenolpyruvate | cytosol | - | EC2853500_RS03730 | -
Oxaloacetate synthase, reversible | Citrate + CoA + H+ <=> Acetyl-CoA + H2O + Oxaloacetate | cytosol | 2.3.3.1, 2.3.3.3, 4.1.3.7 | 1116020.3.1027.peg | -
phosphoenolpyruvate carboxykinase | ATP + Oxaloacetate => ADP + CO2 + Phosphoenolpyruvate | cytosol | 4.1.1.49 | EC2853500_RS04965 | -
succinate dehydrogenase (irreversible) (menaquinone8) | Menaquinone 8 + Succinate => Fumarate + Menaquinol 8 | cytosol | - | 1116020.3.1029_29.peg or 1116020.3.1030_33.peg | -
fumarate reductase | 2-Demethylmenaquinol 8 + Fumarate => 2-Demethylmenaquinone 8 + Succinate | cytosol | 1.3.99.1 | 1116020.3.1032_23.peg or 1116020.3.4826_26.peg or 1116020.3.4827_24.peg or 1116020.3.4829_22.peg | -
succinate dehydrogenase (irreversible) | Ubiquinone-8 + Succinate => Fumarate + Ubiquinol-8 | cytosol | 1.3.5.2 | 1116020.3.1029_29.peg or 1116020.3.1030_33.peg | -
fumarate reductase | Fumarate + Ubiquinol-8 => Ubiquinone-8 + Succinate | cytosol | 1.3.99.1 | - | -
succinyl-CoA synthetase (ADP-forming) | ATP + CoA + Succinate <=> ADP + phosphate + Succinyl-CoA | cytosol | 6.2.1.5 | 1116020.3.1035_21.peg or 1116020.3.1036_20.peg | -
succinyl-CoA:enzyme N6-(dihydrolipoyl)lysine S-succinyltransferase, irreversible | dihydrolipoamide + Succinyl-CoA => S-Succinyldihydrolipoamide + CoA | cytosol | - | 1116020.3.1033_11.peg or 1116020.3.1034_12.peg or 1116020.3.320_13.peg | -
Fumarase | Fumarate + H2O <=> L-malate | cytosol | 4.2.1.2 | 1116020.3.1734_36.peg or 1116020.3.1735_34.peg or 1116020.3.4770_35.peg or 1116020.3.4812_36.peg | -
(S)-Malate:FAD oxidoreductase, irreversible | FAD + L-malate => FADH2 + Oxaloacetate | cytosol | - | WP_000758074.1 or EC2853500_RS10735 | -
Malate dehydrogenase (ubiquinone 8 as acceptor) | L-malate + Ubiquinone-8 => Oxaloacetate + Ubiquinol-8 | cytosol | 1.1.5.4 | 1116020.3.2762_40.peg | -
malic enzyme (NAD) | L-malate + NAD+ => CO2 + NADH + Pyruvate | cytosol | 1.1.1.38 | WP_000433476.1 or EC2853500_RS16305 | -
Citrate Lyase | Citrate => Acetate + Oxaloacetate | cytosol | 4.1.3.6 | EC2853500_RS19695 or EC2853500_RS19700 or EC2853500_RS19690 | -
succinate dehyrdogenase | FADH2 + Ubiquinone-8 <=> FAD + Ubiquinol-8 | cytosol | 1.3.99.1 | ((EC2853500_RS18785 or EC2853500_RS01220) and (WP_000775540.1 or EC2853500_RS01215 or EC2853500_RS18790 or EC2853500_RS00965)) or EC2853500_RS0124185 or (EC2853500_RS18795 or WP_001381952.1) | -

Subsystem: Citric acid cycle